Toluene degradation in an organism or community that the file does not name
Subsystem of 1496.5991.PATRIC.KEGGprot.bhi (csbl/cdifficile_diet_interactions), a genome-scale metabolic model of an organism or community that the file does not name. It holds 7 reactions and 4 genes.
The model file names no subsystems; reactions are grouped by the subsystem or pathway that their identifiers have in BiGG, VMH, KEGG or MetaCyc, so a group may be only a fragment of its pathway.
Gene identifiers with a prefix, such as marj:MARI_05380, appear to be sequence matches in KEGG and can belong to other species.

1. Toluene,NADPH:oxogen oxidoreductase (2-hydroxylating) (rxn02540_c), EC 1.14.13.7
   Toluol + NADPH + O2 + H+ -> o-Cresol + H2O + NADP  (cytosol)
   Genes: marj:MARI_05380

2. o-Cresol,NADPH:oxogen oxidoreductase (2-hydroxylating) (rxn02577_c), EC 1.14.13.7
   NADPH + O2 + H+ + o-Cresol -> 3-Methylcatechol + H2O + NADP  (cytosol)
   Genes: marj:MARI_05380

3. Dienelactone Hydrolase (rxn16084_c), EC 3.1.1.45
   2-Chloro-5-methyl-cis-dienelactone + H2O <-> 2-Chloro-5-methylmaleylacetate + H+  (cytosol)
   Genes: pla:Plav_2252 or mgy:MGMSRv2__3679

4. Dienelactone Hydrolase (rxn16082_c), EC 3.1.1.45
   3-Chloro-2-methylmaleylacetate + H+ -> 3-Chloro-2-methyldienelactone + H2O  (cytosol)
   Genes: pla:Plav_2252 or mgy:MGMSRv2__3679

5. 4-Methylmuconolactone lyase (decyclizing) (rxn03612_c), EC 5.5.1.1, 5.5.1.7
   4-Methylmuconolactone -> H+ + 3-Methyl-cis,cis-muconate  (cytosol)
   Genes: bkw:BkAM31D_16425

6. muconate cycloisomerase (rxn16091_c), EC 5.5.1.1
   3-Methyl-cis,cis-muconate + H+ <-> 3-Methylmuconolactone  (cytosol)
   Genes: bkw:BkAM31D_16425

7. 4-Hydroxybenzaldehyde:NADP+ oxidoreductase (rxn00958_c), EC 1.2.1.7
   H2O + NADP + p-Hydroxybenzaldehyde <-> NADPH + 2 H+ + 4-Hydroxybenzoate  (cytosol)

Genes: marj:MARI_05380, pla:Plav_2252, mgy:MGMSRv2__3679, bkw:BkAM31D_16425